3-hydroxypropanoate cycle in an organism or community that the file does not name
Subsystem of NM10 (wtscott31/megasphaera-mjr8396c-gem), a genome-scale metabolic model of an organism or community that the file does not name. It holds 6 reactions and 3 genes.

reaction | equation | compartment | EC | gene rule | PMID
rxn01355_c0: Propanoyl-CoA:carbon-dioxide ligase (ADP-forming) | ATP + H2CO3 + Propionyl-CoA => H+ + ADP + Phosphate + D-methylmalonyl-CoA | cytosol | 6.4.1.3 | APHY01000022_1_133 | -
rxn02181_c0: 3-Hydroxypropionyl-CoA hydro-lyase | 3-Hydroxypropanoyl-CoA <=> H2O + Acrylyl-CoA | cytosol | 4.2.1.116 | APHY01000015_1_22 | -
rxn05321_c0: Acetyl-CoA carbon-dioxide ligase | Acetyl-CoA + carboxybiotin => Malonyl-CoA + BIOT | cytosol | 2.1.3.15 | - | -
rxn14157_c0: butanoyl-CoA:carbon-dioxide ligase (ADP-forming) | 4 H+ + ATP + H2CO3 + Butyryl-CoA => ADP + Phosphate + Ethylmalonyl-CoA | cytosol | 6.4.1.3 | APHY01000022_1_133 | -
rxn06672_c0: biotin-carboxyl-carrier-protein:carbon-dioxide ligase (ADP-forming) | ATP + H2CO3 + Holo-[carboxylase] => H+ + ADP + Phosphate + Carboxybiotin-carboxyl-carrier protein | cytosol | 6.3.4.14 | APHY01000027_1_32 | -
rxn06673_c0: Acetyl-CoA:carbon-dioxide ligase (ADP-forming) | Acetyl-CoA + Carboxybiotin-carboxyl-carrier protein => Malonyl-CoA + Holo-[carboxylase] | cytosol | 2.1.3.15 | - | -